Pyrimidine catabolism in Escherichia coli P0302293 3
Subsystem of AGORA2 Escherichia coli P0302293 3, a genome-scale metabolic model of Escherichia coli P0302293 3, version 2.01. It holds 12 reactions and 7 genes.

reaction | equation | compartment | EC | gene rule | PMID
Cytosine Deaminase | cytosine + Water + proton -> Ammonium + uracil | cytosol | 3.5.4.1 | ECP03022933_RS01890 | -
Pyrimidine-Nucleoside Phosphorylase (Uracil) | hydrogenphosphate + Uridine <-> alpha-D-Ribose 1-phosphate + uracil | cytosol | 2.4.2.2, 2.4.2.3 | ECP03022933_RS20975 | -
DUTP Diphosphatase | dUTP + Water -> dUMP + proton + Diphosphate | cytosol | 3.6.1.-, 3.6.1.23, 3.6.1.9 | ECP03022933_RS19920 | -
5-Nucleotidase (dUMP) | dUMP + Water -> Deoxyuridine + hydrogenphosphate | cytosol | 3.1.3.5, 3.1.3.89 | ECP03022933_RS02605 or ECP03022933_RS15125 | -
5-Methylcytosine aminohydrolase | 5-Methylcytosine + Water + proton -> Ammonium + Thymine | cytosol | 3.5.4.1 | ECP03022933_RS01890 | -
Thymidine Phosphorylase | hydrogenphosphate + Thymidine <-> 2-Deoxy-D-ribose 1-phosphate + Thymine | cytosol | 2.4.2.2, 2.4.2.4 | ECP03022933_RS24400 | -
5-Nucleotidase (UMP) | Water + UMP -> hydrogenphosphate + Uridine | cytosol | 3.1.3.5 | ECP03022933_RS02605 | -
5-Nucleotidase (dCMP) | dCMP + Water -> Deoxycytidine + hydrogenphosphate | cytosol | 3.1.3.5, 3.1.3.89 | ECP03022933_RS02605 | -
Deoxycytidine Deaminase | Deoxycytidine + Water + proton -> Deoxyuridine + Ammonium | cytosol | 3.5.4.5 | ECP03022933_RS11435 | -
5-Nucleotidase (CMP) | CMP + Water -> Cytidine + hydrogenphosphate | cytosol | 3.1.3.5, 3.1.3.91 | ECP03022933_RS02605 | -
Cytidine Deaminase | Cytidine + Water + proton -> Ammonium + Uridine | cytosol | 3.5.4.5 | ECP03022933_RS11435 | -
5-Nucleotidase (dTMP) | dTMP + Water -> hydrogenphosphate + Thymidine | cytosol | 3.1.3.35, 3.1.3.5, 3.1.3.89 | ECP03022933_RS02605 | -

Genes: ECP03022933_RS01890, ECP03022933_RS11435, ECP03022933_RS19920, ECP03022933_RS02605, ECP03022933_RS15125, ECP03022933_RS20975, ECP03022933_RS24400